Gastric acid secretion - Canis lupus dingo (dingo)
KEGG pathway clud04971
Organism: Canis lupus dingo (dingo) (Eukaryotes > Animals > Mammals > Carnivora)
Derived from the reference map by orthology, which does not show that the pathway is active here.
Class: Organismal Systems > Digestive system

[Interactions and regulation (reference wiring, genes placed by orthology)]
  Acetylcholine activates CHRM3.
  CHRM3 activates 112644686 [GNAQ].
  112644686 [GNAQ] activates PLCB3 group (PLCB3, PLCB4, PLCB1, PLCB2).
  PLCB3 group activates D-myo-Inositol 1,4,5-trisphosphate.
  D-myo-Inositol 1,4,5-trisphosphate activates ITPR1/ITPR2/ITPR3.
  Diacylglycerol activates PLCB3 group and PRKCA/PRKCB/PRKCG.
  PRKCA/PRKCB/PRKCG activates EZR by phosphorylation.
  EZR binds ACTB/ACTG1/112653534 [ACTB_G1].
  GAST activates CCKBR.
  CCKBR activates 112644686 [GNAQ].
  Calcium cation activates CALM3 group (CALM3, CALML6, CALM1, CALML5, CALM2, CALML4, 112655674 [CALM], 112658063 [CALM], 112659017 [CALM]).
  CALM3 group activates CAMK2B group (CAMK2B, CAMK2A, CAMK2G, CAMK2D) and MYLK3 group (MYLK3, MYLK4, MYLK2, MYLK).
  SST activates SSTR2.
  SSTR2 activates GNAI3/GNAI1/GNAI2.
  GNAI3/GNAI1/GNAI2 inhibits ADCY1 group (ADCY1, ADCY2, ADCY3, ADCY4, ADCY5, ADCY6, ADCY7, ADCY8, ADCY9, 112670489 [ADCY1]).
  ADCY1 group activates 3',5'-Cyclic AMP.
  3',5'-Cyclic AMP activates PRKACB/PRKACA.
  3',5'-Cyclic AMP indirectly activates KCNE2/KCNQ1 and KCNJ1 group (KCNJ1, KCNJ2, KCNJ10, KCNJ15, KCNJ16).
  PRKACB/PRKACA activates EZR by phosphorylation.
  Histamine activates HRH2.
  HRH2 activates GNAS/112674186 [GNAS].
  GNAS/112674186 [GNAS] activates ADCY1 group.

[Genes]
  MYLK3 (112642441): LOW QUALITY PROTEIN: myosin light chain kinase 3 [K00907; EC 2.7.11.18]
  MYLK4 (112659408): myosin light chain kinase family member 4 isoform X1 [K00907; EC 2.7.11.18]
  MYLK2 (112673771): myosin light chain kinase 2, skeletal/cardiac muscle [K00907; EC 2.7.11.18]
  MYLK (112677106): myosin light chain kinase, smooth muscle isoform X2 [K00907; EC 2.7.11.18]
  ATP1A4 (112642981): sodium/potassium-transporting ATPase subunit alpha-4 isoform X2 [K01539; EC 7.2.2.13]
  ATP1A3 (112645400): LOW QUALITY PROTEIN: sodium/potassium-transporting ATPase subunit alpha-3 [K01539; EC 7.2.2.13]
  ATP1A1 (112664143): sodium/potassium-transporting ATPase subunit alpha-1 isoform X1 [K01539; EC 7.2.2.13]
  125752062: sodium/potassium-transporting ATPase subunit alpha-2 [K01539; EC 7.2.2.13]
  ATP1B2 (112647439): sodium/potassium-transporting ATPase subunit beta-2 [K01540]
  ATP1B1 (112648670): sodium/potassium-transporting ATPase subunit beta-1 [K01540]
  ATP1B4 (112649320): protein ATP1B4 isoform X1 [K01540]
  ATP1B3 (112661064): sodium/potassium-transporting ATPase subunit beta-3 isoform X1 [K01540]
  ATP4A (112643525): potassium-transporting ATPase alpha chain 1 isoform X1 [K01542; EC 7.2.2.19]
  ATP4B (112656012): potassium-transporting ATPase subunit beta [K01543; EC 7.2.2.19]
  CALM3 (112645263): calmodulin-3 isoform X1 [K02183]
  CALML6 (112646988): calmodulin-like protein 6 isoform X1 [K02183]
  112655674: calmodulin-1-like [K02183]
  CALM1 (112656898): calmodulin-1 [K02183]
  112658063: calmodulin-1-like [K02183]
  112659017: calmodulin-like protein 3 [K02183]
  CALML5 (112659069): calmodulin-like protein 5 [K02183]
  CALM2 (112671784): calmodulin-2 isoform X3 [K02183]
  CALML4 (112675698): calmodulin-like protein 4 isoform X1 [K02183]
  PRKCA (112652873): protein kinase C alpha type isoform X1 [K02677; EC 2.7.11.13]
  CHRM3 (112660873): muscarinic acetylcholine receptor M3 isoform X1 [K04131]
  HRH2 (112651431): histamine receptor H2 [K04150]
  CCKBR (112667544): cholecystokinin B receptor [K04195]
  SSTR2 (112672740): somatostatin receptor 2 [K04218]
  PRKACB (112640987): cAMP-dependent protein kinase catalytic subunit beta isoform X1 [K04345; EC 2.7.11.11]
  PRKACA (112666620): cAMP-dependent protein kinase catalytic subunit alpha isoform X1 [K04345; EC 2.7.11.11]
  CAMK2B (112650738): calcium/calmodulin-dependent protein kinase type II subunit beta isoform X2 [K04515; EC 2.7.11.17]
  CAMK2A (112651229): calcium/calmodulin-dependent protein kinase type II subunit alpha isoform X1 [K04515; EC 2.7.11.17]
  CAMK2G (112651948): calcium/calmodulin-dependent protein kinase type II subunit gamma isoform X1 [K04515; EC 2.7.11.17]
  CAMK2D (112671686): calcium/calmodulin-dependent protein kinase type II subunit delta isoform X1 [K04515; EC 2.7.11.17]
  GNAI3 (112640707): guanine nucleotide-binding protein G(i) subunit alpha-3 isoform X1 [K04630]
  GNAI1 (112661326): guanine nucleotide-binding protein G(i) subunit alpha-1 [K04630]
  GNAI2 (112665815): guanine nucleotide-binding protein G(i) subunit alpha-2 [K04630]
  GNAS (112674185): guanine nucleotide-binding protein G(s) subunit alpha isoforms XLas isoform X1 [K04632]
  112674186: neuroendocrine secretory protein 55 [K04632]
  112644686: guanine nucleotide-binding protein G(q) subunit alpha isoform X2 [K04634]
  KCNE2 (112661800): potassium voltage-gated channel subfamily E member 2 [K04896]
  KCNK2 (112648426): potassium channel subfamily K member 2 isoform X3 [K04913]
  KCNK10 (112657086): potassium channel subfamily K member 10 isoform X1 [K04920]
  KCNQ1 (112663216): potassium voltage-gated channel subfamily KQT member 1 isoform X2 [K04926]
  ITPR1 (112662581): inositol 1,4,5-trisphosphate receptor type 1 isoform X1 [K04958]
  ITPR2 (112665544): inositol 1,4,5-trisphosphate receptor type 2 isoform X1 [K04959]
  ITPR3 (112641421): inositol 1,4,5-trisphosphate receptor type 3 isoform X3 [K04960]
  KCNJ1 (112671070): ATP-sensitive inward rectifier potassium channel 1 [K04995]
  KCNJ2 (112653024): inward rectifier potassium channel 2 [K04996]
  KCNJ10 (112642978): ATP-sensitive inward rectifier potassium channel 10 isoform X1 [K05003]
  KCNJ15 (112661683): ATP-sensitive inward rectifier potassium channel 15 [K05008]
  KCNJ16 (112653025): inward rectifier potassium channel 16 [K05009]
  CFTR (112670805): cystic fibrosis transmembrane conductance regulator [K05031; EC 5.6.1.6]
  SST (112645809): somatostatin [K05237]
  ACTB (112646354): actin, cytoplasmic 1 isoform X1 [K05692]
  112653534: actin, cytoplasmic 2-like [K05692]
  ACTG1 (112672928): actin, cytoplasmic 2 [K05692]
  SLC9A1 (112660000): sodium/hydrogen exchanger 1 [K05742]
  PLCB3 (112659377): 1-phosphatidylinositol 4,5-bisphosphate phosphodiesterase beta-3 isoform X1 [K05858; EC 3.1.4.11]
  PLCB4 (112673608): 1-phosphatidylinositol 4,5-bisphosphate phosphodiesterase beta-4 isoform X2 [K05858; EC 3.1.4.11]
  PLCB1 (112673609): 1-phosphatidylinositol 4,5-bisphosphate phosphodiesterase beta-1 isoform X1 [K05858; EC 3.1.4.11]
  PLCB2 (112676127): 1-phosphatidylinositol 4,5-bisphosphate phosphodiesterase beta-2 isoform X5 [K05858; EC 3.1.4.11]
  EZR (112644369): ezrin isoform X1 [K08007]
  ADCY1 (112650921): adenylate cyclase type 1 isoform X1 [K08041; EC 4.6.1.1]
  112670489: adenylate cyclase type 1 [K08041; EC 4.6.1.1]
  ADCY2 (112662652): adenylate cyclase type 2 [K08042; EC 4.6.1.1]
  ADCY3 (112664701): adenylate cyclase type 3 [K08043; EC 4.6.1.1]
  ADCY4 (112657036): adenylate cyclase type 4 isoform X5 [K08044; EC 4.6.1.1]
  ADCY5 (112677166): adenylate cyclase type 5 isoform X2 [K08045; EC 4.6.1.1]
  ADCY6 (112678267): adenylate cyclase type 6 isoform X2 [K08046; EC 4.6.1.1]
  ADCY7 (112660528): LOW QUALITY PROTEIN: adenylate cyclase type 7 [K08047; EC 4.6.1.1]
  ADCY8 (112662113): adenylate cyclase type 8 isoform X1 [K08048; EC 4.6.1.1]
  ADCY9 (112640443): adenylate cyclase type 9 isoform X1 [K08049; EC 4.6.1.1]
  GAST (112655369): gastrin [K13768]
  SLC4A2 (112663722): solute carrier family 4 (anion exchanger), member 2 [K13855]
  SLC9A4 (112669873): solute carrier family 9 (sodium/hydrogen exchanger), member 4 [K13961]
  SLC26A7 (112650758): solute carrier family 26 (anion exchange transporter), member 7 [K13962]
  CA2 (112650731): carbonic anhydrase 2 [K18245; EC 4.2.1.1]
  PRKCB (112640230): protein kinase C beta type isoform X1 [K19662; EC 2.7.11.13]
  PRKCG (112645036): protein kinase C gamma type [K19663; EC 2.7.11.13]
